One subsystem of Model Exported from COBRA Toolbox (hzauzqy/Exogenous-Nutrients), a genome-scale metabolic model of Pseudomonas aeruginosa PAO1: 8 reactions and 7 genes.
The model file names no subsystems; reactions are grouped by the subsystem or pathway that their identifiers have in BiGG, VMH, KEGG or MetaCyc, so a group may be only a fragment of its pathway.

- NADP + UDP-MurNAc <-> NADPH + H+ + UDP-N-acetylglucosamine enolpyruvate in the cytosol. UDP-N-acetylmuramate:NADP+ oxidoreductase (EC 1.1.1.158), encoded by murB [PA2977].
- UDP-N-acetylglucosamine + Phosphoenolpyruvate <-> Phosphate + H+ + UDP-N-acetylglucosamine enolpyruvate in the cytosol. Phosphoenolpyruvate:UDP-N-acetyl-D-glucosamine (EC 2.5.1.7), encoded by murA [PA4450].
- H2O + N-Acetyl-D-glucosamine 6-phosphate <-> Acetate + D-Glucosamine phosphate in the cytosol. N-Acetyl-D-glucosamine-6-phosphate amidohydrolase (EC 3.5.1.25), encoded by PA3758.
- D-Glucosamine1-phosphate <-> D-Glucosamine phosphate in the cytosol. D-Glucosamine 1-phosphate 1,6-phosphomutase (EC 5.4.2.10, 5.4.2.2), encoded by glmM [PA4749].
- Acetyl-CoA + D-Glucosamine1-phosphate -> CoA + H+ + N-Acetyl-D-glucosamine1-phosphate in the cytosol. Acetyl-CoA:D-glucosamine-1-phosphate N-acetyltransferase (EC 2.3.1.157, 2.3.1.4), encoded by glmU [PA5552].
- UTP + N-Acetyl-D-glucosamine1-phosphate <-> PPi + UDP-N-acetylglucosamine in the cytosol. UTP:N-acetyl-alpha-D-glucosamine-1-phosphate uridylyltransferase (EC 2.7.7.23), encoded by glmU [PA5552].
- UDP-N-acetylglucosamine <-> UDP-N-acetyl-D-galactosamine in the cytosol. UDP-N-acetyl-D-glucosamine 4-epimerase (EC 5.1.3.7), encoded by wbpM [PA3141].
- UDP-N-acetylglucosamine <-> UDP-N-acetyl-D-mannosamine in the cytosol. UDP-N-acetyl-D-glucosamine 2-epimerase (EC 5.1.3.14), encoded by wbpI [PA3148].

Subsystem: Amino sugar and nucleotide sugar metabolism